ME_matrix_GlcAer_WT (opencobra/cobratoolbox): Reactions with no subsystem (part 153 of 494)
Organism: an organism or community that the file does not name
61636 reactions.

- 411 EF-G.GTP + 44 EF-Tu.GTP.ala1-tRNA + 8 EF-Tu.GTP.ala2-tRNA + 12 EF-Tu.GTP.arg1-tRNA + EF-Tu.GTP.argW-tRNA + 2 EF-Tu.GTP.argX-tRNA + 9 EF-Tu.GTP.asn1-tRNA + 9 EF-Tu.GTP.asp1-tRNA + 13 EF-Tu.GTP.gln1-tRNA + 5 EF-Tu.GTP.gln2-tRNA + 8 EF-Tu.GTP.glu1-tRNA + 21 EF-Tu.GTP.gly1-tRNA + 6 EF-Tu.GTP.glyT-tRNA + 9 EF-Tu.GTP.glyU-tRNA + 9 EF-Tu.GTP.hisR-tRNA + 32 EF-Tu.GTP.ile1-tRNA + 32 EF-Tu.GTP.leu1-tRNA + 10 EF-Tu.GTP.leu2-tRNA + 6 EF-Tu.GTP.leuU-tRNA + 2 EF-Tu.GTP.leuW-tRNA + 10 EF-Tu.GTP.leuZ-tRNA + 11 EF-Tu.GTP.lys1-tRNA + 16 EF-Tu.GTP.met1-tRNA + 19 EF-Tu.GTP.phe1-tRNA + 8 EF-Tu.GTP.pro1-tRNA + 3 EF-Tu.GTP.pro2-tRNA + 2 EF-Tu.GTP.proL-tRNA + EF-Tu.GTP.proM-tRNA + 4 EF-Tu.GTP.ser1-tRNA + 2 EF-Tu.GTP.ser2-tRNA + 4 EF-Tu.GTP.ser3-tRNA + 2 EF-Tu.GTP.serT-tRNA + 12 EF-Tu.GTP.serV-tRNA + 6 EF-Tu.GTP.thr1-tRNA + 5 EF-Tu.GTP.thr2-tRNA + 7 EF-Tu.GTP.thr3-tRNA + 5 EF-Tu.GTP.thrU-tRNA + 8 EF-Tu.GTP.trpT-tRNA + 9 EF-Tu.GTP.tyr1-tRNA + 21 EF-Tu.GTP.val1-tRNA + 8 EF-Tu.GTP.val2-tRNA + 10 EF-Tu.GTP.val3-tRNA + 2055 mg2 + rib_ini_b2392_1 -> rib_70_elo1_b2392_1_cplx. tl_elo_b2392_1_rib1, no gene assigned.
- 410 H2O + rib_70_elo1_b2392_1_cplx -> 410 EF-G.GDP + 410 EF-Tu.GDP + 44 ala1_tRNA + 8 ala2_tRNA + 12 arg1_tRNA + argW_tRNA + 2 argX_tRNA + 9 asn1_tRNA + 9 asp1_tRNA + fmet_tRNA + 13 gln1_tRNA + 5 gln2_tRNA + 8 glu1_tRNA + 21 gly1_tRNA + 6 glyT_tRNA + 9 glyU_tRNA + 820 H+ + 9 hisR_tRNA + 32 ile1_tRNA + 32 leu1_tRNA + 9 leu2_tRNA + 6 leuU_tRNA + 2 leuW_tRNA + 10 leuZ_tRNA + 11 lys1_tRNA + 16 met1_tRNA + 2055 mg2 + 19 phe1_tRNA + 820 Phosphate + 8 pro1_tRNA + 3 pro2_tRNA + 2 proL_tRNA + proM_tRNA + rib_70_elo2_b2392_1_cplx + 4 ser1_tRNA + 2 ser2_tRNA + 4 ser3_tRNA + 2 serT_tRNA + 12 serV_tRNA + 6 thr1_tRNA + 5 thr2_tRNA + 7 thr3_tRNA + 5 thrU_tRNA + 8 trpT_tRNA + 9 tyr1_tRNA + 21 val1_tRNA + 8 val2_tRNA + 10 val3_tRNA. tl_elo_b2392_1_rib2, no gene assigned.
- 9864 EF-G.GTP + 1056 EF-Tu.GTP.ala1-tRNA + 192 EF-Tu.GTP.ala2-tRNA + 288 EF-Tu.GTP.arg1-tRNA + 24 EF-Tu.GTP.argW-tRNA + 48 EF-Tu.GTP.argX-tRNA + 216 EF-Tu.GTP.asn1-tRNA + 216 EF-Tu.GTP.asp1-tRNA + 312 EF-Tu.GTP.gln1-tRNA + 120 EF-Tu.GTP.gln2-tRNA + 192 EF-Tu.GTP.glu1-tRNA + 504 EF-Tu.GTP.gly1-tRNA + 144 EF-Tu.GTP.glyT-tRNA + 216 EF-Tu.GTP.glyU-tRNA + 216 EF-Tu.GTP.hisR-tRNA + 768 EF-Tu.GTP.ile1-tRNA + 768 EF-Tu.GTP.leu1-tRNA + 240 EF-Tu.GTP.leu2-tRNA + 144 EF-Tu.GTP.leuU-tRNA + 48 EF-Tu.GTP.leuW-tRNA + 240 EF-Tu.GTP.leuZ-tRNA + 264 EF-Tu.GTP.lys1-tRNA + 384 EF-Tu.GTP.met1-tRNA + 456 EF-Tu.GTP.phe1-tRNA + 192 EF-Tu.GTP.pro1-tRNA + 72 EF-Tu.GTP.pro2-tRNA + 48 EF-Tu.GTP.proL-tRNA + 24 EF-Tu.GTP.proM-tRNA + 96 EF-Tu.GTP.ser1-tRNA + 48 EF-Tu.GTP.ser2-tRNA + 96 EF-Tu.GTP.ser3-tRNA + 48 EF-Tu.GTP.serT-tRNA + 288 EF-Tu.GTP.serV-tRNA + 144 EF-Tu.GTP.thr1-tRNA + 120 EF-Tu.GTP.thr2-tRNA + 168 EF-Tu.GTP.thr3-tRNA + 120 EF-Tu.GTP.thrU-tRNA + 192 EF-Tu.GTP.trpT-tRNA + 216 EF-Tu.GTP.tyr1-tRNA + 504 EF-Tu.GTP.val1-tRNA + 192 EF-Tu.GTP.val2-tRNA + 240 EF-Tu.GTP.val3-tRNA + 49320 mg2 + rib_ini_b2392_24 -> rib_70_elo1_b2392_24_cplx. tl_elo_b2392_24_rib1, no gene assigned.
- 9840 H2O + rib_70_elo1_b2392_24_cplx -> 9840 EF-G.GDP + 9840 EF-Tu.GDP + 1056 ala1_tRNA + 192 ala2_tRNA + 288 arg1_tRNA + 24 argW_tRNA + 48 argX_tRNA + 216 asn1_tRNA + 216 asp1_tRNA + 24 fmet_tRNA + 312 gln1_tRNA + 120 gln2_tRNA + 192 glu1_tRNA + 504 gly1_tRNA + 144 glyT_tRNA + 216 glyU_tRNA + 19680 H+ + 216 hisR_tRNA + 768 ile1_tRNA + 768 leu1_tRNA + 216 leu2_tRNA + 144 leuU_tRNA + 48 leuW_tRNA + 240 leuZ_tRNA + 264 lys1_tRNA + 384 met1_tRNA + 49320 mg2 + 456 phe1_tRNA + 19680 Phosphate + 192 pro1_tRNA + 72 pro2_tRNA + 48 proL_tRNA + 24 proM_tRNA + rib_70_elo2_b2392_24_cplx + 96 ser1_tRNA + 48 ser2_tRNA + 96 ser3_tRNA + 48 serT_tRNA + 288 serV_tRNA + 144 thr1_tRNA + 120 thr2_tRNA + 168 thr3_tRNA + 120 thrU_tRNA + 192 trpT_tRNA + 216 tyr1_tRNA + 504 val1_tRNA + 192 val2_tRNA + 240 val3_tRNA. tl_elo_b2392_24_rib2, no gene assigned.
- 4389 EF-G.GTP + 308 EF-Tu.GTP.ala1-tRNA + 121 EF-Tu.GTP.ala2-tRNA + 121 EF-Tu.GTP.arg1-tRNA + 187 EF-Tu.GTP.asn1-tRNA + 77 EF-Tu.GTP.asp1-tRNA + 11 EF-Tu.GTP.cysT-tRNA + 66 EF-Tu.GTP.gln1-tRNA + 44 EF-Tu.GTP.gln2-tRNA + 187 EF-Tu.GTP.glu1-tRNA + 308 EF-Tu.GTP.gly1-tRNA + 11 EF-Tu.GTP.glyT-tRNA + 22 EF-Tu.GTP.glyU-tRNA + 33 EF-Tu.GTP.hisR-tRNA + 429 EF-Tu.GTP.ile1-tRNA + 429 EF-Tu.GTP.leu1-tRNA + 11 EF-Tu.GTP.leu2-tRNA + 99 EF-Tu.GTP.leuU-tRNA + 22 EF-Tu.GTP.leuZ-tRNA + 165 EF-Tu.GTP.lys1-tRNA + 187 EF-Tu.GTP.met1-tRNA + 341 EF-Tu.GTP.phe1-tRNA + 44 EF-Tu.GTP.pro1-tRNA + 22 EF-Tu.GTP.pro2-tRNA + 11 EF-Tu.GTP.proM-tRNA + 154 EF-Tu.GTP.ser1-tRNA + 88 EF-Tu.GTP.ser2-tRNA + 22 EF-Tu.GTP.ser3-tRNA + 22 EF-Tu.GTP.serT-tRNA + 121 EF-Tu.GTP.serV-tRNA + 77 EF-Tu.GTP.thr1-tRNA + 22 EF-Tu.GTP.thr2-tRNA + 22 EF-Tu.GTP.thr3-tRNA + 33 EF-Tu.GTP.trpT-tRNA + 121 EF-Tu.GTP.tyr1-tRNA + 187 EF-Tu.GTP.val1-tRNA + 66 EF-Tu.GTP.val2-tRNA + 198 EF-Tu.GTP.val3-tRNA + 21945 mg2 + rib_ini_b2393_11 -> rib_70_elo1_b2393_11_cplx. tl_elo_b2393_11_rib1, no gene assigned.
- 4378 H2O + rib_70_elo1_b2393_11_cplx -> 4378 EF-G.GDP + 4378 EF-Tu.GDP + 308 ala1_tRNA + 121 ala2_tRNA + 121 arg1_tRNA + 187 asn1_tRNA + 77 asp1_tRNA + 11 cysT_tRNA + 11 fmet_tRNA + 66 gln1_tRNA + 44 gln2_tRNA + 187 glu1_tRNA + 308 gly1_tRNA + 11 glyT_tRNA + 22 glyU_tRNA + 8756 H+ + 33 hisR_tRNA + 429 ile1_tRNA + 418 leu1_tRNA + 11 leu2_tRNA + 99 leuU_tRNA + 22 leuZ_tRNA + 165 lys1_tRNA + 187 met1_tRNA + 21945 mg2 + 341 phe1_tRNA + 8756 Phosphate + 44 pro1_tRNA + 22 pro2_tRNA + 11 proM_tRNA + rib_70_elo2_b2393_11_cplx + 154 ser1_tRNA + 88 ser2_tRNA + 22 ser3_tRNA + 22 serT_tRNA + 121 serV_tRNA + 77 thr1_tRNA + 22 thr2_tRNA + 22 thr3_tRNA + 33 trpT_tRNA + 121 tyr1_tRNA + 187 val1_tRNA + 66 val2_tRNA + 198 val3_tRNA. tl_elo_b2393_11_rib2, no gene assigned.
- 399 EF-G.GTP + 28 EF-Tu.GTP.ala1-tRNA + 11 EF-Tu.GTP.ala2-tRNA + 11 EF-Tu.GTP.arg1-tRNA + 17 EF-Tu.GTP.asn1-tRNA + 7 EF-Tu.GTP.asp1-tRNA + EF-Tu.GTP.cysT-tRNA + 6 EF-Tu.GTP.gln1-tRNA + 4 EF-Tu.GTP.gln2-tRNA + 17 EF-Tu.GTP.glu1-tRNA + 28 EF-Tu.GTP.gly1-tRNA + EF-Tu.GTP.glyT-tRNA + 2 EF-Tu.GTP.glyU-tRNA + 3 EF-Tu.GTP.hisR-tRNA + 39 EF-Tu.GTP.ile1-tRNA + 39 EF-Tu.GTP.leu1-tRNA + EF-Tu.GTP.leu2-tRNA + 9 EF-Tu.GTP.leuU-tRNA + 2 EF-Tu.GTP.leuZ-tRNA + 15 EF-Tu.GTP.lys1-tRNA + 17 EF-Tu.GTP.met1-tRNA + 31 EF-Tu.GTP.phe1-tRNA + 4 EF-Tu.GTP.pro1-tRNA + 2 EF-Tu.GTP.pro2-tRNA + EF-Tu.GTP.proM-tRNA + 14 EF-Tu.GTP.ser1-tRNA + 8 EF-Tu.GTP.ser2-tRNA + 2 EF-Tu.GTP.ser3-tRNA + 2 EF-Tu.GTP.serT-tRNA + 11 EF-Tu.GTP.serV-tRNA + 7 EF-Tu.GTP.thr1-tRNA + 2 EF-Tu.GTP.thr2-tRNA + 2 EF-Tu.GTP.thr3-tRNA + 3 EF-Tu.GTP.trpT-tRNA + 11 EF-Tu.GTP.tyr1-tRNA + 17 EF-Tu.GTP.val1-tRNA + 6 EF-Tu.GTP.val2-tRNA + 18 EF-Tu.GTP.val3-tRNA + 1995 mg2 + rib_ini_b2393_1 -> rib_70_elo1_b2393_1_cplx. tl_elo_b2393_1_rib1, no gene assigned.
- 398 H2O + rib_70_elo1_b2393_1_cplx -> 398 EF-G.GDP + 398 EF-Tu.GDP + 28 ala1_tRNA + 11 ala2_tRNA + 11 arg1_tRNA + 17 asn1_tRNA + 7 asp1_tRNA + cysT_tRNA + fmet_tRNA + 6 gln1_tRNA + 4 gln2_tRNA + 17 glu1_tRNA + 28 gly1_tRNA + glyT_tRNA + 2 glyU_tRNA + 796 H+ + 3 hisR_tRNA + 39 ile1_tRNA + 38 leu1_tRNA + leu2_tRNA + 9 leuU_tRNA + 2 leuZ_tRNA + 15 lys1_tRNA + 17 met1_tRNA + 1995 mg2 + 31 phe1_tRNA + 796 Phosphate + 4 pro1_tRNA + 2 pro2_tRNA + proM_tRNA + rib_70_elo2_b2393_1_cplx + 14 ser1_tRNA + 8 ser2_tRNA + 2 ser3_tRNA + 2 serT_tRNA + 11 serV_tRNA + 7 thr1_tRNA + 2 thr2_tRNA + 2 thr3_tRNA + 3 trpT_tRNA + 11 tyr1_tRNA + 17 val1_tRNA + 6 val2_tRNA + 18 val3_tRNA. tl_elo_b2393_1_rib2, no gene assigned.
- 9177 EF-G.GTP + 644 EF-Tu.GTP.ala1-tRNA + 253 EF-Tu.GTP.ala2-tRNA + 253 EF-Tu.GTP.arg1-tRNA + 391 EF-Tu.GTP.asn1-tRNA + 161 EF-Tu.GTP.asp1-tRNA + 23 EF-Tu.GTP.cysT-tRNA + 138 EF-Tu.GTP.gln1-tRNA + 92 EF-Tu.GTP.gln2-tRNA + 391 EF-Tu.GTP.glu1-tRNA + 644 EF-Tu.GTP.gly1-tRNA + 23 EF-Tu.GTP.glyT-tRNA + 46 EF-Tu.GTP.glyU-tRNA + 69 EF-Tu.GTP.hisR-tRNA + 897 EF-Tu.GTP.ile1-tRNA + 897 EF-Tu.GTP.leu1-tRNA + 23 EF-Tu.GTP.leu2-tRNA + 207 EF-Tu.GTP.leuU-tRNA + 46 EF-Tu.GTP.leuZ-tRNA + 345 EF-Tu.GTP.lys1-tRNA + 391 EF-Tu.GTP.met1-tRNA + 713 EF-Tu.GTP.phe1-tRNA + 92 EF-Tu.GTP.pro1-tRNA + 46 EF-Tu.GTP.pro2-tRNA + 23 EF-Tu.GTP.proM-tRNA + 322 EF-Tu.GTP.ser1-tRNA + 184 EF-Tu.GTP.ser2-tRNA + 46 EF-Tu.GTP.ser3-tRNA + 46 EF-Tu.GTP.serT-tRNA + 253 EF-Tu.GTP.serV-tRNA + 161 EF-Tu.GTP.thr1-tRNA + 46 EF-Tu.GTP.thr2-tRNA + 46 EF-Tu.GTP.thr3-tRNA + 69 EF-Tu.GTP.trpT-tRNA + 253 EF-Tu.GTP.tyr1-tRNA + 391 EF-Tu.GTP.val1-tRNA + 138 EF-Tu.GTP.val2-tRNA + 414 EF-Tu.GTP.val3-tRNA + 45885 mg2 + rib_ini_b2393_23 -> rib_70_elo1_b2393_23_cplx. tl_elo_b2393_23_rib1, no gene assigned.
- 9154 H2O + rib_70_elo1_b2393_23_cplx -> 9154 EF-G.GDP + 9154 EF-Tu.GDP + 644 ala1_tRNA + 253 ala2_tRNA + 253 arg1_tRNA + 391 asn1_tRNA + 161 asp1_tRNA + 23 cysT_tRNA + 23 fmet_tRNA + 138 gln1_tRNA + 92 gln2_tRNA + 391 glu1_tRNA + 644 gly1_tRNA + 23 glyT_tRNA + 46 glyU_tRNA + 18308 H+ + 69 hisR_tRNA + 897 ile1_tRNA + 874 leu1_tRNA + 23 leu2_tRNA + 207 leuU_tRNA + 46 leuZ_tRNA + 345 lys1_tRNA + 391 met1_tRNA + 45885 mg2 + 713 phe1_tRNA + 18308 Phosphate + 92 pro1_tRNA + 46 pro2_tRNA + 23 proM_tRNA + rib_70_elo2_b2393_23_cplx + 322 ser1_tRNA + 184 ser2_tRNA + 46 ser3_tRNA + 46 serT_tRNA + 253 serV_tRNA + 161 thr1_tRNA + 46 thr2_tRNA + 46 thr3_tRNA + 69 trpT_tRNA + 253 tyr1_tRNA + 391 val1_tRNA + 138 val2_tRNA + 414 val3_tRNA. tl_elo_b2393_23_rib2, no gene assigned.
- 6110 EF-G.GTP + 429 EF-Tu.GTP.ala1-tRNA + 104 EF-Tu.GTP.ala2-tRNA + 416 EF-Tu.GTP.arg1-tRNA + 260 EF-Tu.GTP.asn1-tRNA + 442 EF-Tu.GTP.asp1-tRNA + 91 EF-Tu.GTP.cysT-tRNA + 221 EF-Tu.GTP.gln1-tRNA + 13 EF-Tu.GTP.gln2-tRNA + 507 EF-Tu.GTP.glu1-tRNA + 338 EF-Tu.GTP.gly1-tRNA + 26 EF-Tu.GTP.glyU-tRNA + 247 EF-Tu.GTP.hisR-tRNA + 338 EF-Tu.GTP.ile1-tRNA + 390 EF-Tu.GTP.leu1-tRNA + 26 EF-Tu.GTP.leu2-tRNA + 65 EF-Tu.GTP.leuU-tRNA + 13 EF-Tu.GTP.leuZ-tRNA + 312 EF-Tu.GTP.lys1-tRNA + 143 EF-Tu.GTP.met1-tRNA + 195 EF-Tu.GTP.phe1-tRNA + 182 EF-Tu.GTP.pro1-tRNA + 78 EF-Tu.GTP.proM-tRNA + 65 EF-Tu.GTP.ser1-tRNA + 65 EF-Tu.GTP.ser2-tRNA + 117 EF-Tu.GTP.serV-tRNA + 143 EF-Tu.GTP.thr1-tRNA + 91 EF-Tu.GTP.thr2-tRNA + 52 EF-Tu.GTP.thr3-tRNA + 13 EF-Tu.GTP.thrU-tRNA + 104 EF-Tu.GTP.trpT-tRNA + 234 EF-Tu.GTP.tyr1-tRNA + 156 EF-Tu.GTP.val1-tRNA + 52 EF-Tu.GTP.val2-tRNA + 182 EF-Tu.GTP.val3-tRNA + 30550 mg2 + rib_ini_b2400_13 -> rib_70_elo1_b2400_13_cplx. tl_elo_b2400_13_rib1, no gene assigned.
- 6097 H2O + rib_70_elo1_b2400_13_cplx -> 6097 EF-G.GDP + 6097 EF-Tu.GDP + 429 ala1_tRNA + 104 ala2_tRNA + 416 arg1_tRNA + 260 asn1_tRNA + 442 asp1_tRNA + 91 cysT_tRNA + 13 fmet_tRNA + 208 gln1_tRNA + 13 gln2_tRNA + 507 glu1_tRNA + 338 gly1_tRNA + 26 glyU_tRNA + 12194 H+ + 247 hisR_tRNA + 338 ile1_tRNA + 390 leu1_tRNA + 26 leu2_tRNA + 65 leuU_tRNA + 13 leuZ_tRNA + 312 lys1_tRNA + 143 met1_tRNA + 30550 mg2 + 195 phe1_tRNA + 12194 Phosphate + 182 pro1_tRNA + 78 proM_tRNA + rib_70_elo2_b2400_13_cplx + 65 ser1_tRNA + 65 ser2_tRNA + 117 serV_tRNA + 143 thr1_tRNA + 91 thr2_tRNA + 52 thr3_tRNA + 13 thrU_tRNA + 104 trpT_tRNA + 234 tyr1_tRNA + 156 val1_tRNA + 52 val2_tRNA + 182 val3_tRNA. tl_elo_b2400_13_rib2, no gene assigned.
- 470 EF-G.GTP + 33 EF-Tu.GTP.ala1-tRNA + 8 EF-Tu.GTP.ala2-tRNA + 32 EF-Tu.GTP.arg1-tRNA + 20 EF-Tu.GTP.asn1-tRNA + 34 EF-Tu.GTP.asp1-tRNA + 7 EF-Tu.GTP.cysT-tRNA + 17 EF-Tu.GTP.gln1-tRNA + EF-Tu.GTP.gln2-tRNA + 39 EF-Tu.GTP.glu1-tRNA + 26 EF-Tu.GTP.gly1-tRNA + 2 EF-Tu.GTP.glyU-tRNA + 19 EF-Tu.GTP.hisR-tRNA + 26 EF-Tu.GTP.ile1-tRNA + 30 EF-Tu.GTP.leu1-tRNA + 2 EF-Tu.GTP.leu2-tRNA + 5 EF-Tu.GTP.leuU-tRNA + EF-Tu.GTP.leuZ-tRNA + 24 EF-Tu.GTP.lys1-tRNA + 11 EF-Tu.GTP.met1-tRNA + 15 EF-Tu.GTP.phe1-tRNA + 14 EF-Tu.GTP.pro1-tRNA + 6 EF-Tu.GTP.proM-tRNA + 5 EF-Tu.GTP.ser1-tRNA + 5 EF-Tu.GTP.ser2-tRNA + 9 EF-Tu.GTP.serV-tRNA + 11 EF-Tu.GTP.thr1-tRNA + 7 EF-Tu.GTP.thr2-tRNA + 4 EF-Tu.GTP.thr3-tRNA + EF-Tu.GTP.thrU-tRNA + 8 EF-Tu.GTP.trpT-tRNA + 18 EF-Tu.GTP.tyr1-tRNA + 12 EF-Tu.GTP.val1-tRNA + 4 EF-Tu.GTP.val2-tRNA + 14 EF-Tu.GTP.val3-tRNA + 2350 mg2 + rib_ini_b2400_1 -> rib_70_elo1_b2400_1_cplx. tl_elo_b2400_1_rib1, no gene assigned.
- 469 H2O + rib_70_elo1_b2400_1_cplx -> 469 EF-G.GDP + 469 EF-Tu.GDP + 33 ala1_tRNA + 8 ala2_tRNA + 32 arg1_tRNA + 20 asn1_tRNA + 34 asp1_tRNA + 7 cysT_tRNA + fmet_tRNA + 16 gln1_tRNA + gln2_tRNA + 39 glu1_tRNA + 26 gly1_tRNA + 2 glyU_tRNA + 938 H+ + 19 hisR_tRNA + 26 ile1_tRNA + 30 leu1_tRNA + 2 leu2_tRNA + 5 leuU_tRNA + leuZ_tRNA + 24 lys1_tRNA + 11 met1_tRNA + 2350 mg2 + 15 phe1_tRNA + 938 Phosphate + 14 pro1_tRNA + 6 proM_tRNA + rib_70_elo2_b2400_1_cplx + 5 ser1_tRNA + 5 ser2_tRNA + 9 serV_tRNA + 11 thr1_tRNA + 7 thr2_tRNA + 4 thr3_tRNA + thrU_tRNA + 8 trpT_tRNA + 18 tyr1_tRNA + 12 val1_tRNA + 4 val2_tRNA + 14 val3_tRNA. tl_elo_b2400_1_rib2, no gene assigned.
- 12690 EF-G.GTP + 891 EF-Tu.GTP.ala1-tRNA + 216 EF-Tu.GTP.ala2-tRNA + 864 EF-Tu.GTP.arg1-tRNA + 540 EF-Tu.GTP.asn1-tRNA + 918 EF-Tu.GTP.asp1-tRNA + 189 EF-Tu.GTP.cysT-tRNA + 459 EF-Tu.GTP.gln1-tRNA + 27 EF-Tu.GTP.gln2-tRNA + 1053 EF-Tu.GTP.glu1-tRNA + 702 EF-Tu.GTP.gly1-tRNA + 54 EF-Tu.GTP.glyU-tRNA + 513 EF-Tu.GTP.hisR-tRNA + 702 EF-Tu.GTP.ile1-tRNA + 810 EF-Tu.GTP.leu1-tRNA + 54 EF-Tu.GTP.leu2-tRNA + 135 EF-Tu.GTP.leuU-tRNA + 27 EF-Tu.GTP.leuZ-tRNA + 648 EF-Tu.GTP.lys1-tRNA + 297 EF-Tu.GTP.met1-tRNA + 405 EF-Tu.GTP.phe1-tRNA + 378 EF-Tu.GTP.pro1-tRNA + 162 EF-Tu.GTP.proM-tRNA + 135 EF-Tu.GTP.ser1-tRNA + 135 EF-Tu.GTP.ser2-tRNA + 243 EF-Tu.GTP.serV-tRNA + 297 EF-Tu.GTP.thr1-tRNA + 189 EF-Tu.GTP.thr2-tRNA + 108 EF-Tu.GTP.thr3-tRNA + 27 EF-Tu.GTP.thrU-tRNA + 216 EF-Tu.GTP.trpT-tRNA + 486 EF-Tu.GTP.tyr1-tRNA + 324 EF-Tu.GTP.val1-tRNA + 108 EF-Tu.GTP.val2-tRNA + 378 EF-Tu.GTP.val3-tRNA + 63450 mg2 + rib_ini_b2400_27 -> rib_70_elo1_b2400_27_cplx. tl_elo_b2400_27_rib1, no gene assigned.
- 12663 H2O + rib_70_elo1_b2400_27_cplx -> 12663 EF-G.GDP + 12663 EF-Tu.GDP + 891 ala1_tRNA + 216 ala2_tRNA + 864 arg1_tRNA + 540 asn1_tRNA + 918 asp1_tRNA + 189 cysT_tRNA + 27 fmet_tRNA + 432 gln1_tRNA + 27 gln2_tRNA + 1053 glu1_tRNA + 702 gly1_tRNA + 54 glyU_tRNA + 25326 H+ + 513 hisR_tRNA + 702 ile1_tRNA + 810 leu1_tRNA + 54 leu2_tRNA + 135 leuU_tRNA + 27 leuZ_tRNA + 648 lys1_tRNA + 297 met1_tRNA + 63450 mg2 + 405 phe1_tRNA + 25326 Phosphate + 378 pro1_tRNA + 162 proM_tRNA + rib_70_elo2_b2400_27_cplx + 135 ser1_tRNA + 135 ser2_tRNA + 243 serV_tRNA + 297 thr1_tRNA + 189 thr2_tRNA + 108 thr3_tRNA + 27 thrU_tRNA + 216 trpT_tRNA + 486 tyr1_tRNA + 324 val1_tRNA + 108 val2_tRNA + 378 val3_tRNA. tl_elo_b2400_27_rib2, no gene assigned.
- 5004 EF-G.GTP + 396 EF-Tu.GTP.ala1-tRNA + 120 EF-Tu.GTP.ala2-tRNA + 120 EF-Tu.GTP.arg1-tRNA + 132 EF-Tu.GTP.asn1-tRNA + 168 EF-Tu.GTP.asp1-tRNA + 48 EF-Tu.GTP.cysT-tRNA + 60 EF-Tu.GTP.gln1-tRNA + 36 EF-Tu.GTP.gln2-tRNA + 96 EF-Tu.GTP.glu1-tRNA + 252 EF-Tu.GTP.gly1-tRNA + 24 EF-Tu.GTP.glyT-tRNA + 84 EF-Tu.GTP.glyU-tRNA + 84 EF-Tu.GTP.hisR-tRNA + 288 EF-Tu.GTP.ile1-tRNA + 48 EF-Tu.GTP.ile2-tRNA + 312 EF-Tu.GTP.leu1-tRNA + 60 EF-Tu.GTP.leu2-tRNA + 120 EF-Tu.GTP.leuU-tRNA + 12 EF-Tu.GTP.leuW-tRNA + 60 EF-Tu.GTP.leuZ-tRNA + 180 EF-Tu.GTP.lys1-tRNA + 288 EF-Tu.GTP.met1-tRNA + 468 EF-Tu.GTP.phe1-tRNA + 108 EF-Tu.GTP.pro1-tRNA + 24 EF-Tu.GTP.pro2-tRNA + 24 EF-Tu.GTP.proL-tRNA + 24 EF-Tu.GTP.proM-tRNA + 84 EF-Tu.GTP.ser1-tRNA + 36 EF-Tu.GTP.ser2-tRNA + 84 EF-Tu.GTP.ser3-tRNA + 48 EF-Tu.GTP.serT-tRNA + 156 EF-Tu.GTP.serV-tRNA + 96 EF-Tu.GTP.thr1-tRNA + 84 EF-Tu.GTP.thr2-tRNA + 24 EF-Tu.GTP.thr3-tRNA + 24 EF-Tu.GTP.thrU-tRNA + 108 EF-Tu.GTP.trpT-tRNA + 168 EF-Tu.GTP.tyr1-tRNA + 264 EF-Tu.GTP.val1-tRNA + 72 EF-Tu.GTP.val2-tRNA + 120 EF-Tu.GTP.val3-tRNA + 25020 mg2 + rib_ini_b2406_12 -> rib_70_elo1_b2406_12_cplx. tl_elo_b2406_12_rib1, no gene assigned.
- 4992 H2O + rib_70_elo1_b2406_12_cplx -> 4992 EF-G.GDP + 4992 EF-Tu.GDP + 396 ala1_tRNA + 120 ala2_tRNA + 120 arg1_tRNA + 132 asn1_tRNA + 168 asp1_tRNA + 48 cysT_tRNA + 12 fmet_tRNA + 60 gln1_tRNA + 36 gln2_tRNA + 96 glu1_tRNA + 252 gly1_tRNA + 24 glyT_tRNA + 84 glyU_tRNA + 9984 H+ + 72 hisR_tRNA + 288 ile1_tRNA + 48 ile2_tRNA + 312 leu1_tRNA + 60 leu2_tRNA + 120 leuU_tRNA + 12 leuW_tRNA + 60 leuZ_tRNA + 180 lys1_tRNA + 288 met1_tRNA + 25020 mg2 + 468 phe1_tRNA + 9984 Phosphate + 108 pro1_tRNA + 24 pro2_tRNA + 24 proL_tRNA + 24 proM_tRNA + rib_70_elo2_b2406_12_cplx + 84 ser1_tRNA + 36 ser2_tRNA + 84 ser3_tRNA + 48 serT_tRNA + 156 serV_tRNA + 96 thr1_tRNA + 84 thr2_tRNA + 24 thr3_tRNA + 24 thrU_tRNA + 108 trpT_tRNA + 168 tyr1_tRNA + 264 val1_tRNA + 72 val2_tRNA + 120 val3_tRNA. tl_elo_b2406_12_rib2, no gene assigned.
- 417 EF-G.GTP + 33 EF-Tu.GTP.ala1-tRNA + 10 EF-Tu.GTP.ala2-tRNA + 10 EF-Tu.GTP.arg1-tRNA + 11 EF-Tu.GTP.asn1-tRNA + 14 EF-Tu.GTP.asp1-tRNA + 4 EF-Tu.GTP.cysT-tRNA + 5 EF-Tu.GTP.gln1-tRNA + 3 EF-Tu.GTP.gln2-tRNA + 8 EF-Tu.GTP.glu1-tRNA + 21 EF-Tu.GTP.gly1-tRNA + 2 EF-Tu.GTP.glyT-tRNA + 7 EF-Tu.GTP.glyU-tRNA + 7 EF-Tu.GTP.hisR-tRNA + 24 EF-Tu.GTP.ile1-tRNA + 4 EF-Tu.GTP.ile2-tRNA + 26 EF-Tu.GTP.leu1-tRNA + 5 EF-Tu.GTP.leu2-tRNA + 10 EF-Tu.GTP.leuU-tRNA + EF-Tu.GTP.leuW-tRNA + 5 EF-Tu.GTP.leuZ-tRNA + 15 EF-Tu.GTP.lys1-tRNA + 24 EF-Tu.GTP.met1-tRNA + 39 EF-Tu.GTP.phe1-tRNA + 9 EF-Tu.GTP.pro1-tRNA + 2 EF-Tu.GTP.pro2-tRNA + 2 EF-Tu.GTP.proL-tRNA + 2 EF-Tu.GTP.proM-tRNA + 7 EF-Tu.GTP.ser1-tRNA + 3 EF-Tu.GTP.ser2-tRNA + 7 EF-Tu.GTP.ser3-tRNA + 4 EF-Tu.GTP.serT-tRNA + 13 EF-Tu.GTP.serV-tRNA + 8 EF-Tu.GTP.thr1-tRNA + 7 EF-Tu.GTP.thr2-tRNA + 2 EF-Tu.GTP.thr3-tRNA + 2 EF-Tu.GTP.thrU-tRNA + 9 EF-Tu.GTP.trpT-tRNA + 14 EF-Tu.GTP.tyr1-tRNA + 22 EF-Tu.GTP.val1-tRNA + 6 EF-Tu.GTP.val2-tRNA + 10 EF-Tu.GTP.val3-tRNA + 2085 mg2 + rib_ini_b2406_1 -> rib_70_elo1_b2406_1_cplx. tl_elo_b2406_1_rib1, no gene assigned.
- 416 H2O + rib_70_elo1_b2406_1_cplx -> 416 EF-G.GDP + 416 EF-Tu.GDP + 33 ala1_tRNA + 10 ala2_tRNA + 10 arg1_tRNA + 11 asn1_tRNA + 14 asp1_tRNA + 4 cysT_tRNA + fmet_tRNA + 5 gln1_tRNA + 3 gln2_tRNA + 8 glu1_tRNA + 21 gly1_tRNA + 2 glyT_tRNA + 7 glyU_tRNA + 832 H+ + 6 hisR_tRNA + 24 ile1_tRNA + 4 ile2_tRNA + 26 leu1_tRNA + 5 leu2_tRNA + 10 leuU_tRNA + leuW_tRNA + 5 leuZ_tRNA + 15 lys1_tRNA + 24 met1_tRNA + 2085 mg2 + 39 phe1_tRNA + 832 Phosphate + 9 pro1_tRNA + 2 pro2_tRNA + 2 proL_tRNA + 2 proM_tRNA + rib_70_elo2_b2406_1_cplx + 7 ser1_tRNA + 3 ser2_tRNA + 7 ser3_tRNA + 4 serT_tRNA + 13 serV_tRNA + 8 thr1_tRNA + 7 thr2_tRNA + 2 thr3_tRNA + 2 thrU_tRNA + 9 trpT_tRNA + 14 tyr1_tRNA + 22 val1_tRNA + 6 val2_tRNA + 10 val3_tRNA. tl_elo_b2406_1_rib2, no gene assigned.
- 10008 EF-G.GTP + 792 EF-Tu.GTP.ala1-tRNA + 240 EF-Tu.GTP.ala2-tRNA + 240 EF-Tu.GTP.arg1-tRNA + 264 EF-Tu.GTP.asn1-tRNA + 336 EF-Tu.GTP.asp1-tRNA + 96 EF-Tu.GTP.cysT-tRNA + 120 EF-Tu.GTP.gln1-tRNA + 72 EF-Tu.GTP.gln2-tRNA + 192 EF-Tu.GTP.glu1-tRNA + 504 EF-Tu.GTP.gly1-tRNA + 48 EF-Tu.GTP.glyT-tRNA + 168 EF-Tu.GTP.glyU-tRNA + 168 EF-Tu.GTP.hisR-tRNA + 576 EF-Tu.GTP.ile1-tRNA + 96 EF-Tu.GTP.ile2-tRNA + 624 EF-Tu.GTP.leu1-tRNA + 120 EF-Tu.GTP.leu2-tRNA + 240 EF-Tu.GTP.leuU-tRNA + 24 EF-Tu.GTP.leuW-tRNA + 120 EF-Tu.GTP.leuZ-tRNA + 360 EF-Tu.GTP.lys1-tRNA + 576 EF-Tu.GTP.met1-tRNA + 936 EF-Tu.GTP.phe1-tRNA + 216 EF-Tu.GTP.pro1-tRNA + 48 EF-Tu.GTP.pro2-tRNA + 48 EF-Tu.GTP.proL-tRNA + 48 EF-Tu.GTP.proM-tRNA + 168 EF-Tu.GTP.ser1-tRNA + 72 EF-Tu.GTP.ser2-tRNA + 168 EF-Tu.GTP.ser3-tRNA + 96 EF-Tu.GTP.serT-tRNA + 312 EF-Tu.GTP.serV-tRNA + 192 EF-Tu.GTP.thr1-tRNA + 168 EF-Tu.GTP.thr2-tRNA + 48 EF-Tu.GTP.thr3-tRNA + 48 EF-Tu.GTP.thrU-tRNA + 216 EF-Tu.GTP.trpT-tRNA + 336 EF-Tu.GTP.tyr1-tRNA + 528 EF-Tu.GTP.val1-tRNA + 144 EF-Tu.GTP.val2-tRNA + 240 EF-Tu.GTP.val3-tRNA + 50040 mg2 + rib_ini_b2406_24 -> rib_70_elo1_b2406_24_cplx. tl_elo_b2406_24_rib1, no gene assigned.
- 9984 H2O + rib_70_elo1_b2406_24_cplx -> 9984 EF-G.GDP + 9984 EF-Tu.GDP + 792 ala1_tRNA + 240 ala2_tRNA + 240 arg1_tRNA + 264 asn1_tRNA + 336 asp1_tRNA + 96 cysT_tRNA + 24 fmet_tRNA + 120 gln1_tRNA + 72 gln2_tRNA + 192 glu1_tRNA + 504 gly1_tRNA + 48 glyT_tRNA + 168 glyU_tRNA + 19968 H+ + 144 hisR_tRNA + 576 ile1_tRNA + 96 ile2_tRNA + 624 leu1_tRNA + 120 leu2_tRNA + 240 leuU_tRNA + 24 leuW_tRNA + 120 leuZ_tRNA + 360 lys1_tRNA + 576 met1_tRNA + 50040 mg2 + 936 phe1_tRNA + 19968 Phosphate + 216 pro1_tRNA + 48 pro2_tRNA + 48 proL_tRNA + 48 proM_tRNA + rib_70_elo2_b2406_24_cplx + 168 ser1_tRNA + 72 ser2_tRNA + 168 ser3_tRNA + 96 serT_tRNA + 312 serV_tRNA + 192 thr1_tRNA + 168 thr2_tRNA + 48 thr3_tRNA + 48 thrU_tRNA + 216 trpT_tRNA + 336 tyr1_tRNA + 528 val1_tRNA + 144 val2_tRNA + 240 val3_tRNA. tl_elo_b2406_24_rib2, no gene assigned.
- 4416 EF-G.GTP + 368 EF-Tu.GTP.ala1-tRNA + 64 EF-Tu.GTP.ala2-tRNA + 176 EF-Tu.GTP.arg1-tRNA + 160 EF-Tu.GTP.asn1-tRNA + 176 EF-Tu.GTP.asp1-tRNA + 96 EF-Tu.GTP.cysT-tRNA + 64 EF-Tu.GTP.gln1-tRNA + 64 EF-Tu.GTP.gln2-tRNA + 256 EF-Tu.GTP.glu1-tRNA + 304 EF-Tu.GTP.gly1-tRNA + 48 EF-Tu.GTP.glyT-tRNA + 80 EF-Tu.GTP.glyU-tRNA + 128 EF-Tu.GTP.hisR-tRNA + 256 EF-Tu.GTP.ile1-tRNA + 16 EF-Tu.GTP.ile2-tRNA + 224 EF-Tu.GTP.leu1-tRNA + 32 EF-Tu.GTP.leu2-tRNA + 96 EF-Tu.GTP.leuU-tRNA + 16 EF-Tu.GTP.leuW-tRNA + 64 EF-Tu.GTP.leuZ-tRNA + 192 EF-Tu.GTP.lys1-tRNA + 144 EF-Tu.GTP.met1-tRNA + 256 EF-Tu.GTP.phe1-tRNA + 128 EF-Tu.GTP.pro1-tRNA + 48 EF-Tu.GTP.pro2-tRNA + 16 EF-Tu.GTP.proL-tRNA + 16 EF-Tu.GTP.proM-tRNA + 32 EF-Tu.GTP.ser1-tRNA + 80 EF-Tu.GTP.ser2-tRNA + 32 EF-Tu.GTP.ser3-tRNA + 48 EF-Tu.GTP.serT-tRNA + 48 EF-Tu.GTP.serV-tRNA + 80 EF-Tu.GTP.thr1-tRNA + 48 EF-Tu.GTP.thr2-tRNA + 80 EF-Tu.GTP.thr3-tRNA + 96 EF-Tu.GTP.tyr1-tRNA + 224 EF-Tu.GTP.val1-tRNA + 80 EF-Tu.GTP.val2-tRNA + 80 EF-Tu.GTP.val3-tRNA + 22080 mg2 + rib_ini_b2407_16 -> rib_70_elo1_b2407_16_cplx. tl_elo_b2407_16_rib1, no gene assigned.
- 4400 H2O + rib_70_elo1_b2407_16_cplx -> 4400 EF-G.GDP + 4400 EF-Tu.GDP + 368 ala1_tRNA + 48 ala2_tRNA + 176 arg1_tRNA + 160 asn1_tRNA + 176 asp1_tRNA + 96 cysT_tRNA + 16 fmet_tRNA + 64 gln1_tRNA + 64 gln2_tRNA + 256 glu1_tRNA + 304 gly1_tRNA + 48 glyT_tRNA + 80 glyU_tRNA + 8800 H+ + 128 hisR_tRNA + 256 ile1_tRNA + 16 ile2_tRNA + 224 leu1_tRNA + 32 leu2_tRNA + 96 leuU_tRNA + 16 leuW_tRNA + 64 leuZ_tRNA + 192 lys1_tRNA + 144 met1_tRNA + 22080 mg2 + 256 phe1_tRNA + 8800 Phosphate + 128 pro1_tRNA + 48 pro2_tRNA + 16 proL_tRNA + 16 proM_tRNA + rib_70_elo2_b2407_16_cplx + 32 ser1_tRNA + 80 ser2_tRNA + 32 ser3_tRNA + 48 serT_tRNA + 48 serV_tRNA + 80 thr1_tRNA + 48 thr2_tRNA + 80 thr3_tRNA + 96 tyr1_tRNA + 224 val1_tRNA + 80 val2_tRNA + 80 val3_tRNA. tl_elo_b2407_16_rib2, no gene assigned.
- 276 EF-G.GTP + 23 EF-Tu.GTP.ala1-tRNA + 4 EF-Tu.GTP.ala2-tRNA + 11 EF-Tu.GTP.arg1-tRNA + 10 EF-Tu.GTP.asn1-tRNA + 11 EF-Tu.GTP.asp1-tRNA + 6 EF-Tu.GTP.cysT-tRNA + 4 EF-Tu.GTP.gln1-tRNA + 4 EF-Tu.GTP.gln2-tRNA + 16 EF-Tu.GTP.glu1-tRNA + 19 EF-Tu.GTP.gly1-tRNA + 3 EF-Tu.GTP.glyT-tRNA + 5 EF-Tu.GTP.glyU-tRNA + 8 EF-Tu.GTP.hisR-tRNA + 16 EF-Tu.GTP.ile1-tRNA + EF-Tu.GTP.ile2-tRNA + 14 EF-Tu.GTP.leu1-tRNA + 2 EF-Tu.GTP.leu2-tRNA + 6 EF-Tu.GTP.leuU-tRNA + EF-Tu.GTP.leuW-tRNA + 4 EF-Tu.GTP.leuZ-tRNA + 12 EF-Tu.GTP.lys1-tRNA + 9 EF-Tu.GTP.met1-tRNA + 16 EF-Tu.GTP.phe1-tRNA + 8 EF-Tu.GTP.pro1-tRNA + 3 EF-Tu.GTP.pro2-tRNA + EF-Tu.GTP.proL-tRNA + EF-Tu.GTP.proM-tRNA + 2 EF-Tu.GTP.ser1-tRNA + 5 EF-Tu.GTP.ser2-tRNA + 2 EF-Tu.GTP.ser3-tRNA + 3 EF-Tu.GTP.serT-tRNA + 3 EF-Tu.GTP.serV-tRNA + 5 EF-Tu.GTP.thr1-tRNA + 3 EF-Tu.GTP.thr2-tRNA + 5 EF-Tu.GTP.thr3-tRNA + 6 EF-Tu.GTP.tyr1-tRNA + 14 EF-Tu.GTP.val1-tRNA + 5 EF-Tu.GTP.val2-tRNA + 5 EF-Tu.GTP.val3-tRNA + 1380 mg2 + rib_ini_b2407_1 -> rib_70_elo1_b2407_1_cplx. tl_elo_b2407_1_rib1, no gene assigned.
- 275 H2O + rib_70_elo1_b2407_1_cplx -> 275 EF-G.GDP + 275 EF-Tu.GDP + 23 ala1_tRNA + 3 ala2_tRNA + 11 arg1_tRNA + 10 asn1_tRNA + 11 asp1_tRNA + 6 cysT_tRNA + fmet_tRNA + 4 gln1_tRNA + 4 gln2_tRNA + 16 glu1_tRNA + 19 gly1_tRNA + 3 glyT_tRNA + 5 glyU_tRNA + 550 H+ + 8 hisR_tRNA + 16 ile1_tRNA + ile2_tRNA + 14 leu1_tRNA + 2 leu2_tRNA + 6 leuU_tRNA + leuW_tRNA + 4 leuZ_tRNA + 12 lys1_tRNA + 9 met1_tRNA + 1380 mg2 + 16 phe1_tRNA + 550 Phosphate + 8 pro1_tRNA + 3 pro2_tRNA + proL_tRNA + proM_tRNA + rib_70_elo2_b2407_1_cplx + 2 ser1_tRNA + 5 ser2_tRNA + 2 ser3_tRNA + 3 serT_tRNA + 3 serV_tRNA + 5 thr1_tRNA + 3 thr2_tRNA + 5 thr3_tRNA + 6 tyr1_tRNA + 14 val1_tRNA + 5 val2_tRNA + 5 val3_tRNA. tl_elo_b2407_1_rib2, no gene assigned.
- 2208 EF-G.GTP + 184 EF-Tu.GTP.ala1-tRNA + 32 EF-Tu.GTP.ala2-tRNA + 88 EF-Tu.GTP.arg1-tRNA + 80 EF-Tu.GTP.asn1-tRNA + 88 EF-Tu.GTP.asp1-tRNA + 48 EF-Tu.GTP.cysT-tRNA + 32 EF-Tu.GTP.gln1-tRNA + 32 EF-Tu.GTP.gln2-tRNA + 128 EF-Tu.GTP.glu1-tRNA + 152 EF-Tu.GTP.gly1-tRNA + 24 EF-Tu.GTP.glyT-tRNA + 40 EF-Tu.GTP.glyU-tRNA + 64 EF-Tu.GTP.hisR-tRNA + 128 EF-Tu.GTP.ile1-tRNA + 8 EF-Tu.GTP.ile2-tRNA + 112 EF-Tu.GTP.leu1-tRNA + 16 EF-Tu.GTP.leu2-tRNA + 48 EF-Tu.GTP.leuU-tRNA + 8 EF-Tu.GTP.leuW-tRNA + 32 EF-Tu.GTP.leuZ-tRNA + 96 EF-Tu.GTP.lys1-tRNA + 72 EF-Tu.GTP.met1-tRNA + 128 EF-Tu.GTP.phe1-tRNA + 64 EF-Tu.GTP.pro1-tRNA + 24 EF-Tu.GTP.pro2-tRNA + 8 EF-Tu.GTP.proL-tRNA + 8 EF-Tu.GTP.proM-tRNA + 16 EF-Tu.GTP.ser1-tRNA + 40 EF-Tu.GTP.ser2-tRNA + 16 EF-Tu.GTP.ser3-tRNA + 24 EF-Tu.GTP.serT-tRNA + 24 EF-Tu.GTP.serV-tRNA + 40 EF-Tu.GTP.thr1-tRNA + 24 EF-Tu.GTP.thr2-tRNA + 40 EF-Tu.GTP.thr3-tRNA + 48 EF-Tu.GTP.tyr1-tRNA + 112 EF-Tu.GTP.val1-tRNA + 40 EF-Tu.GTP.val2-tRNA + 40 EF-Tu.GTP.val3-tRNA + 11040 mg2 + rib_ini_b2407_8 -> rib_70_elo1_b2407_8_cplx. tl_elo_b2407_8_rib1, no gene assigned.
- 2200 H2O + rib_70_elo1_b2407_8_cplx -> 2200 EF-G.GDP + 2200 EF-Tu.GDP + 184 ala1_tRNA + 24 ala2_tRNA + 88 arg1_tRNA + 80 asn1_tRNA + 88 asp1_tRNA + 48 cysT_tRNA + 8 fmet_tRNA + 32 gln1_tRNA + 32 gln2_tRNA + 128 glu1_tRNA + 152 gly1_tRNA + 24 glyT_tRNA + 40 glyU_tRNA + 4400 H+ + 64 hisR_tRNA + 128 ile1_tRNA + 8 ile2_tRNA + 112 leu1_tRNA + 16 leu2_tRNA + 48 leuU_tRNA + 8 leuW_tRNA + 32 leuZ_tRNA + 96 lys1_tRNA + 72 met1_tRNA + 11040 mg2 + 128 phe1_tRNA + 4400 Phosphate + 64 pro1_tRNA + 24 pro2_tRNA + 8 proL_tRNA + 8 proM_tRNA + rib_70_elo2_b2407_8_cplx + 16 ser1_tRNA + 40 ser2_tRNA + 16 ser3_tRNA + 24 serT_tRNA + 24 serV_tRNA + 40 thr1_tRNA + 24 thr2_tRNA + 40 thr3_tRNA + 48 tyr1_tRNA + 112 val1_tRNA + 40 val2_tRNA + 40 val3_tRNA. tl_elo_b2407_8_rib2, no gene assigned.
- 12730 EF-G.GTP + 1140 EF-Tu.GTP.ala1-tRNA + 152 EF-Tu.GTP.ala2-tRNA + 836 EF-Tu.GTP.arg1-tRNA + 19 EF-Tu.GTP.argW-tRNA + 19 EF-Tu.GTP.argX-tRNA + 380 EF-Tu.GTP.asn1-tRNA + 646 EF-Tu.GTP.asp1-tRNA + 152 EF-Tu.GTP.cysT-tRNA + 285 EF-Tu.GTP.gln1-tRNA + 114 EF-Tu.GTP.gln2-tRNA + 1235 EF-Tu.GTP.glu1-tRNA + 779 EF-Tu.GTP.gly1-tRNA + 76 EF-Tu.GTP.glyT-tRNA + 114 EF-Tu.GTP.glyU-tRNA + 304 EF-Tu.GTP.hisR-tRNA + 551 EF-Tu.GTP.ile1-tRNA + 38 EF-Tu.GTP.ile2-tRNA + 855 EF-Tu.GTP.leu1-tRNA + 57 EF-Tu.GTP.leu2-tRNA + 285 EF-Tu.GTP.leuU-tRNA + 95 EF-Tu.GTP.leuZ-tRNA + 608 EF-Tu.GTP.lys1-tRNA + 171 EF-Tu.GTP.met1-tRNA + 494 EF-Tu.GTP.phe1-tRNA + 361 EF-Tu.GTP.pro1-tRNA + 114 EF-Tu.GTP.pro2-tRNA + 19 EF-Tu.GTP.proL-tRNA + 76 EF-Tu.GTP.proM-tRNA + 38 EF-Tu.GTP.ser1-tRNA + 76 EF-Tu.GTP.ser2-tRNA + 133 EF-Tu.GTP.ser3-tRNA + 76 EF-Tu.GTP.serT-tRNA + 247 EF-Tu.GTP.serV-tRNA + 304 EF-Tu.GTP.thr1-tRNA + 114 EF-Tu.GTP.thr2-tRNA + 209 EF-Tu.GTP.thr3-tRNA + 38 EF-Tu.GTP.thrU-tRNA + 76 EF-Tu.GTP.trpT-tRNA + 171 EF-Tu.GTP.tyr1-tRNA + 589 EF-Tu.GTP.val1-tRNA + 304 EF-Tu.GTP.val2-tRNA + 380 EF-Tu.GTP.val3-tRNA + 63650 mg2 + rib_ini_b2411_19 -> rib_70_elo1_b2411_19_cplx. tl_elo_b2411_19_rib1, no gene assigned.
- 12711 H2O + rib_70_elo1_b2411_19_cplx -> 12711 EF-G.GDP + 12711 EF-Tu.GDP + 1140 ala1_tRNA + 152 ala2_tRNA + 836 arg1_tRNA + 19 argW_tRNA + 19 argX_tRNA + 380 asn1_tRNA + 646 asp1_tRNA + 152 cysT_tRNA + 19 fmet_tRNA + 285 gln1_tRNA + 114 gln2_tRNA + 1235 glu1_tRNA + 779 gly1_tRNA + 76 glyT_tRNA + 114 glyU_tRNA + 25422 H+ + 304 hisR_tRNA + 551 ile1_tRNA + 38 ile2_tRNA + 855 leu1_tRNA + 57 leu2_tRNA + 285 leuU_tRNA + 95 leuZ_tRNA + 608 lys1_tRNA + 171 met1_tRNA + 63650 mg2 + 494 phe1_tRNA + 25422 Phosphate + 361 pro1_tRNA + 114 pro2_tRNA + 19 proL_tRNA + 76 proM_tRNA + rib_70_elo2_b2411_19_cplx + 38 ser1_tRNA + 76 ser2_tRNA + 133 ser3_tRNA + 76 serT_tRNA + 228 serV_tRNA + 304 thr1_tRNA + 114 thr2_tRNA + 209 thr3_tRNA + 38 thrU_tRNA + 76 trpT_tRNA + 171 tyr1_tRNA + 589 val1_tRNA + 304 val2_tRNA + 380 val3_tRNA. tl_elo_b2411_19_rib2, no gene assigned.
- 670 EF-G.GTP + 60 EF-Tu.GTP.ala1-tRNA + 8 EF-Tu.GTP.ala2-tRNA + 44 EF-Tu.GTP.arg1-tRNA + EF-Tu.GTP.argW-tRNA + EF-Tu.GTP.argX-tRNA + 20 EF-Tu.GTP.asn1-tRNA + 34 EF-Tu.GTP.asp1-tRNA + 8 EF-Tu.GTP.cysT-tRNA + 15 EF-Tu.GTP.gln1-tRNA + 6 EF-Tu.GTP.gln2-tRNA + 65 EF-Tu.GTP.glu1-tRNA + 41 EF-Tu.GTP.gly1-tRNA + 4 EF-Tu.GTP.glyT-tRNA + 6 EF-Tu.GTP.glyU-tRNA + 16 EF-Tu.GTP.hisR-tRNA + 29 EF-Tu.GTP.ile1-tRNA + 2 EF-Tu.GTP.ile2-tRNA + 45 EF-Tu.GTP.leu1-tRNA + 3 EF-Tu.GTP.leu2-tRNA + 15 EF-Tu.GTP.leuU-tRNA + 5 EF-Tu.GTP.leuZ-tRNA + 32 EF-Tu.GTP.lys1-tRNA + 9 EF-Tu.GTP.met1-tRNA + 26 EF-Tu.GTP.phe1-tRNA + 19 EF-Tu.GTP.pro1-tRNA + 6 EF-Tu.GTP.pro2-tRNA + EF-Tu.GTP.proL-tRNA + 4 EF-Tu.GTP.proM-tRNA + 2 EF-Tu.GTP.ser1-tRNA + 4 EF-Tu.GTP.ser2-tRNA + 7 EF-Tu.GTP.ser3-tRNA + 4 EF-Tu.GTP.serT-tRNA + 13 EF-Tu.GTP.serV-tRNA + 16 EF-Tu.GTP.thr1-tRNA + 6 EF-Tu.GTP.thr2-tRNA + 11 EF-Tu.GTP.thr3-tRNA + 2 EF-Tu.GTP.thrU-tRNA + 4 EF-Tu.GTP.trpT-tRNA + 9 EF-Tu.GTP.tyr1-tRNA + 31 EF-Tu.GTP.val1-tRNA + 16 EF-Tu.GTP.val2-tRNA + 20 EF-Tu.GTP.val3-tRNA + 3350 mg2 + rib_ini_b2411_1 -> rib_70_elo1_b2411_1_cplx. tl_elo_b2411_1_rib1, no gene assigned.
- 669 H2O + rib_70_elo1_b2411_1_cplx -> 669 EF-G.GDP + 669 EF-Tu.GDP + 60 ala1_tRNA + 8 ala2_tRNA + 44 arg1_tRNA + argW_tRNA + argX_tRNA + 20 asn1_tRNA + 34 asp1_tRNA + 8 cysT_tRNA + fmet_tRNA + 15 gln1_tRNA + 6 gln2_tRNA + 65 glu1_tRNA + 41 gly1_tRNA + 4 glyT_tRNA + 6 glyU_tRNA + 1338 H+ + 16 hisR_tRNA + 29 ile1_tRNA + 2 ile2_tRNA + 45 leu1_tRNA + 3 leu2_tRNA + 15 leuU_tRNA + 5 leuZ_tRNA + 32 lys1_tRNA + 9 met1_tRNA + 3350 mg2 + 26 phe1_tRNA + 1338 Phosphate + 19 pro1_tRNA + 6 pro2_tRNA + proL_tRNA + 4 proM_tRNA + rib_70_elo2_b2411_1_cplx + 2 ser1_tRNA + 4 ser2_tRNA + 7 ser3_tRNA + 4 serT_tRNA + 12 serV_tRNA + 16 thr1_tRNA + 6 thr2_tRNA + 11 thr3_tRNA + 2 thrU_tRNA + 4 trpT_tRNA + 9 tyr1_tRNA + 31 val1_tRNA + 16 val2_tRNA + 20 val3_tRNA. tl_elo_b2411_1_rib2, no gene assigned.
- 26130 EF-G.GTP + 2340 EF-Tu.GTP.ala1-tRNA + 312 EF-Tu.GTP.ala2-tRNA + 1716 EF-Tu.GTP.arg1-tRNA + 39 EF-Tu.GTP.argW-tRNA + 39 EF-Tu.GTP.argX-tRNA + 780 EF-Tu.GTP.asn1-tRNA + 1326 EF-Tu.GTP.asp1-tRNA + 312 EF-Tu.GTP.cysT-tRNA + 585 EF-Tu.GTP.gln1-tRNA + 234 EF-Tu.GTP.gln2-tRNA + 2535 EF-Tu.GTP.glu1-tRNA + 1599 EF-Tu.GTP.gly1-tRNA + 156 EF-Tu.GTP.glyT-tRNA + 234 EF-Tu.GTP.glyU-tRNA + 624 EF-Tu.GTP.hisR-tRNA + 1131 EF-Tu.GTP.ile1-tRNA + 78 EF-Tu.GTP.ile2-tRNA + 1755 EF-Tu.GTP.leu1-tRNA + 117 EF-Tu.GTP.leu2-tRNA + 585 EF-Tu.GTP.leuU-tRNA + 195 EF-Tu.GTP.leuZ-tRNA + 1248 EF-Tu.GTP.lys1-tRNA + 351 EF-Tu.GTP.met1-tRNA + 1014 EF-Tu.GTP.phe1-tRNA + 741 EF-Tu.GTP.pro1-tRNA + 234 EF-Tu.GTP.pro2-tRNA + 39 EF-Tu.GTP.proL-tRNA + 156 EF-Tu.GTP.proM-tRNA + 78 EF-Tu.GTP.ser1-tRNA + 156 EF-Tu.GTP.ser2-tRNA + 273 EF-Tu.GTP.ser3-tRNA + 156 EF-Tu.GTP.serT-tRNA + 507 EF-Tu.GTP.serV-tRNA + 624 EF-Tu.GTP.thr1-tRNA + 234 EF-Tu.GTP.thr2-tRNA + 429 EF-Tu.GTP.thr3-tRNA + 78 EF-Tu.GTP.thrU-tRNA + 156 EF-Tu.GTP.trpT-tRNA + 351 EF-Tu.GTP.tyr1-tRNA + 1209 EF-Tu.GTP.val1-tRNA + 624 EF-Tu.GTP.val2-tRNA + 780 EF-Tu.GTP.val3-tRNA + 130650 mg2 + rib_ini_b2411_39 -> rib_70_elo1_b2411_39_cplx. tl_elo_b2411_39_rib1, no gene assigned.
- 26091 H2O + rib_70_elo1_b2411_39_cplx -> 26091 EF-G.GDP + 26091 EF-Tu.GDP + 2340 ala1_tRNA + 312 ala2_tRNA + 1716 arg1_tRNA + 39 argW_tRNA + 39 argX_tRNA + 780 asn1_tRNA + 1326 asp1_tRNA + 312 cysT_tRNA + 39 fmet_tRNA + 585 gln1_tRNA + 234 gln2_tRNA + 2535 glu1_tRNA + 1599 gly1_tRNA + 156 glyT_tRNA + 234 glyU_tRNA + 52182 H+ + 624 hisR_tRNA + 1131 ile1_tRNA + 78 ile2_tRNA + 1755 leu1_tRNA + 117 leu2_tRNA + 585 leuU_tRNA + 195 leuZ_tRNA + 1248 lys1_tRNA + 351 met1_tRNA + 130650 mg2 + 1014 phe1_tRNA + 52182 Phosphate + 741 pro1_tRNA + 234 pro2_tRNA + 39 proL_tRNA + 156 proM_tRNA + rib_70_elo2_b2411_39_cplx + 78 ser1_tRNA + 156 ser2_tRNA + 273 ser3_tRNA + 156 serT_tRNA + 468 serV_tRNA + 624 thr1_tRNA + 234 thr2_tRNA + 429 thr3_tRNA + 78 thrU_tRNA + 156 trpT_tRNA + 351 tyr1_tRNA + 1209 val1_tRNA + 624 val2_tRNA + 780 val3_tRNA. tl_elo_b2411_39_rib2, no gene assigned.
- 6118 EF-G.GTP + 437 EF-Tu.GTP.ala1-tRNA + 171 EF-Tu.GTP.ala2-tRNA + 247 EF-Tu.GTP.arg1-tRNA + 266 EF-Tu.GTP.asn1-tRNA + 209 EF-Tu.GTP.asp1-tRNA + 19 EF-Tu.GTP.cysT-tRNA + 76 EF-Tu.GTP.gln1-tRNA + 95 EF-Tu.GTP.gln2-tRNA + 532 EF-Tu.GTP.glu1-tRNA + 532 EF-Tu.GTP.gly1-tRNA + 38 EF-Tu.GTP.glyT-tRNA + 38 EF-Tu.GTP.glyU-tRNA + 57 EF-Tu.GTP.hisR-tRNA + 494 EF-Tu.GTP.ile1-tRNA + 19 EF-Tu.GTP.ile2-tRNA + 361 EF-Tu.GTP.leu1-tRNA + 57 EF-Tu.GTP.leu2-tRNA + 114 EF-Tu.GTP.leuU-tRNA + 38 EF-Tu.GTP.leuW-tRNA + 38 EF-Tu.GTP.leuZ-tRNA + 437 EF-Tu.GTP.lys1-tRNA + 95 EF-Tu.GTP.met1-tRNA + 152 EF-Tu.GTP.phe1-tRNA + 114 EF-Tu.GTP.pro1-tRNA + 38 EF-Tu.GTP.pro2-tRNA + 19 EF-Tu.GTP.proL-tRNA + 114 EF-Tu.GTP.proM-tRNA + 114 EF-Tu.GTP.ser2-tRNA + 38 EF-Tu.GTP.ser3-tRNA + 19 EF-Tu.GTP.serT-tRNA + 190 EF-Tu.GTP.serV-tRNA + 285 EF-Tu.GTP.thr1-tRNA + 76 EF-Tu.GTP.thr2-tRNA + 57 EF-Tu.GTP.thr3-tRNA + 38 EF-Tu.GTP.trpT-tRNA + 95 EF-Tu.GTP.tyr1-tRNA + 114 EF-Tu.GTP.val1-tRNA + 95 EF-Tu.GTP.val2-tRNA + 190 EF-Tu.GTP.val3-tRNA + 30590 mg2 + rib_ini_b2414_19 -> rib_70_elo1_b2414_19_cplx. tl_elo_b2414_19_rib1, no gene assigned.
- 6099 H2O + rib_70_elo1_b2414_19_cplx -> 6099 EF-G.GDP + 6099 EF-Tu.GDP + 437 ala1_tRNA + 171 ala2_tRNA + 247 arg1_tRNA + 266 asn1_tRNA + 209 asp1_tRNA + 19 cysT_tRNA + 19 fmet_tRNA + 57 gln1_tRNA + 95 gln2_tRNA + 532 glu1_tRNA + 532 gly1_tRNA + 38 glyT_tRNA + 38 glyU_tRNA + 12198 H+ + 57 hisR_tRNA + 494 ile1_tRNA + 19 ile2_tRNA + 361 leu1_tRNA + 57 leu2_tRNA + 114 leuU_tRNA + 38 leuW_tRNA + 38 leuZ_tRNA + 437 lys1_tRNA + 95 met1_tRNA + 30590 mg2 + 152 phe1_tRNA + 12198 Phosphate + 114 pro1_tRNA + 38 pro2_tRNA + 19 proL_tRNA + 114 proM_tRNA + rib_70_elo2_b2414_19_cplx + 114 ser2_tRNA + 38 ser3_tRNA + 19 serT_tRNA + 190 serV_tRNA + 285 thr1_tRNA + 76 thr2_tRNA + 57 thr3_tRNA + 38 trpT_tRNA + 95 tyr1_tRNA + 114 val1_tRNA + 95 val2_tRNA + 190 val3_tRNA. tl_elo_b2414_19_rib2, no gene assigned.
- 322 EF-G.GTP + 23 EF-Tu.GTP.ala1-tRNA + 9 EF-Tu.GTP.ala2-tRNA + 13 EF-Tu.GTP.arg1-tRNA + 14 EF-Tu.GTP.asn1-tRNA + 11 EF-Tu.GTP.asp1-tRNA + EF-Tu.GTP.cysT-tRNA + 4 EF-Tu.GTP.gln1-tRNA + 5 EF-Tu.GTP.gln2-tRNA + 28 EF-Tu.GTP.glu1-tRNA + 28 EF-Tu.GTP.gly1-tRNA + 2 EF-Tu.GTP.glyT-tRNA + 2 EF-Tu.GTP.glyU-tRNA + 3 EF-Tu.GTP.hisR-tRNA + 26 EF-Tu.GTP.ile1-tRNA + EF-Tu.GTP.ile2-tRNA + 19 EF-Tu.GTP.leu1-tRNA + 3 EF-Tu.GTP.leu2-tRNA + 6 EF-Tu.GTP.leuU-tRNA + 2 EF-Tu.GTP.leuW-tRNA + 2 EF-Tu.GTP.leuZ-tRNA + 23 EF-Tu.GTP.lys1-tRNA + 5 EF-Tu.GTP.met1-tRNA + 8 EF-Tu.GTP.phe1-tRNA + 6 EF-Tu.GTP.pro1-tRNA + 2 EF-Tu.GTP.pro2-tRNA + EF-Tu.GTP.proL-tRNA + 6 EF-Tu.GTP.proM-tRNA + 6 EF-Tu.GTP.ser2-tRNA + 2 EF-Tu.GTP.ser3-tRNA + EF-Tu.GTP.serT-tRNA + 10 EF-Tu.GTP.serV-tRNA + 15 EF-Tu.GTP.thr1-tRNA + 4 EF-Tu.GTP.thr2-tRNA + 3 EF-Tu.GTP.thr3-tRNA + 2 EF-Tu.GTP.trpT-tRNA + 5 EF-Tu.GTP.tyr1-tRNA + 6 EF-Tu.GTP.val1-tRNA + 5 EF-Tu.GTP.val2-tRNA + 10 EF-Tu.GTP.val3-tRNA + 1610 mg2 + rib_ini_b2414_1 -> rib_70_elo1_b2414_1_cplx. tl_elo_b2414_1_rib1, no gene assigned.
- 321 H2O + rib_70_elo1_b2414_1_cplx -> 321 EF-G.GDP + 321 EF-Tu.GDP + 23 ala1_tRNA + 9 ala2_tRNA + 13 arg1_tRNA + 14 asn1_tRNA + 11 asp1_tRNA + cysT_tRNA + fmet_tRNA + 3 gln1_tRNA + 5 gln2_tRNA + 28 glu1_tRNA + 28 gly1_tRNA + 2 glyT_tRNA + 2 glyU_tRNA + 642 H+ + 3 hisR_tRNA + 26 ile1_tRNA + ile2_tRNA + 19 leu1_tRNA + 3 leu2_tRNA + 6 leuU_tRNA + 2 leuW_tRNA + 2 leuZ_tRNA + 23 lys1_tRNA + 5 met1_tRNA + 1610 mg2 + 8 phe1_tRNA + 642 Phosphate + 6 pro1_tRNA + 2 pro2_tRNA + proL_tRNA + 6 proM_tRNA + rib_70_elo2_b2414_1_cplx + 6 ser2_tRNA + 2 ser3_tRNA + serT_tRNA + 10 serV_tRNA + 15 thr1_tRNA + 4 thr2_tRNA + 3 thr3_tRNA + 2 trpT_tRNA + 5 tyr1_tRNA + 6 val1_tRNA + 5 val2_tRNA + 10 val3_tRNA. tl_elo_b2414_1_rib2, no gene assigned.
- 2898 EF-G.GTP + 207 EF-Tu.GTP.ala1-tRNA + 81 EF-Tu.GTP.ala2-tRNA + 117 EF-Tu.GTP.arg1-tRNA + 126 EF-Tu.GTP.asn1-tRNA + 99 EF-Tu.GTP.asp1-tRNA + 9 EF-Tu.GTP.cysT-tRNA + 36 EF-Tu.GTP.gln1-tRNA + 45 EF-Tu.GTP.gln2-tRNA + 252 EF-Tu.GTP.glu1-tRNA + 252 EF-Tu.GTP.gly1-tRNA + 18 EF-Tu.GTP.glyT-tRNA + 18 EF-Tu.GTP.glyU-tRNA + 27 EF-Tu.GTP.hisR-tRNA + 234 EF-Tu.GTP.ile1-tRNA + 9 EF-Tu.GTP.ile2-tRNA + 171 EF-Tu.GTP.leu1-tRNA + 27 EF-Tu.GTP.leu2-tRNA + 54 EF-Tu.GTP.leuU-tRNA + 18 EF-Tu.GTP.leuW-tRNA + 18 EF-Tu.GTP.leuZ-tRNA + 207 EF-Tu.GTP.lys1-tRNA + 45 EF-Tu.GTP.met1-tRNA + 72 EF-Tu.GTP.phe1-tRNA + 54 EF-Tu.GTP.pro1-tRNA + 18 EF-Tu.GTP.pro2-tRNA + 9 EF-Tu.GTP.proL-tRNA + 54 EF-Tu.GTP.proM-tRNA + 54 EF-Tu.GTP.ser2-tRNA + 18 EF-Tu.GTP.ser3-tRNA + 9 EF-Tu.GTP.serT-tRNA + 90 EF-Tu.GTP.serV-tRNA + 135 EF-Tu.GTP.thr1-tRNA + 36 EF-Tu.GTP.thr2-tRNA + 27 EF-Tu.GTP.thr3-tRNA + 18 EF-Tu.GTP.trpT-tRNA + 45 EF-Tu.GTP.tyr1-tRNA + 54 EF-Tu.GTP.val1-tRNA + 45 EF-Tu.GTP.val2-tRNA + 90 EF-Tu.GTP.val3-tRNA + 14490 mg2 + rib_ini_b2414_9 -> rib_70_elo1_b2414_9_cplx. tl_elo_b2414_9_rib1, no gene assigned.
- 2889 H2O + rib_70_elo1_b2414_9_cplx -> 2889 EF-G.GDP + 2889 EF-Tu.GDP + 207 ala1_tRNA + 81 ala2_tRNA + 117 arg1_tRNA + 126 asn1_tRNA + 99 asp1_tRNA + 9 cysT_tRNA + 9 fmet_tRNA + 27 gln1_tRNA + 45 gln2_tRNA + 252 glu1_tRNA + 252 gly1_tRNA + 18 glyT_tRNA + 18 glyU_tRNA + 5778 H+ + 27 hisR_tRNA + 234 ile1_tRNA + 9 ile2_tRNA + 171 leu1_tRNA + 27 leu2_tRNA + 54 leuU_tRNA + 18 leuW_tRNA + 18 leuZ_tRNA + 207 lys1_tRNA + 45 met1_tRNA + 14490 mg2 + 72 phe1_tRNA + 5778 Phosphate + 54 pro1_tRNA + 18 pro2_tRNA + 9 proL_tRNA + 54 proM_tRNA + rib_70_elo2_b2414_9_cplx + 54 ser2_tRNA + 18 ser3_tRNA + 9 serT_tRNA + 90 serV_tRNA + 135 thr1_tRNA + 36 thr2_tRNA + 27 thr3_tRNA + 18 trpT_tRNA + 45 tyr1_tRNA + 54 val1_tRNA + 45 val2_tRNA + 90 val3_tRNA. tl_elo_b2414_9_rib2, no gene assigned.